Generated by homology with MetaCyc database (JunGeng/Microbiota-D3): dTDP-L-daunosamine biosynthesis
Organism: Bacteroides ovatus
3 reactions and 4 genes.

1. glucose-1-phosphate thymidylyltransferase;dTDP-glucose pyrophosphorylase, EC 2.7.7.24
   alpha-D-glucopyranose 1-phosphate + H+ + dTTP -> dTDP-alpha-D-glucose + diphosphate  (system)
   Genes: rfbA [WP_004296806.1] or rfbA [WP_004300050.1]

2. dTDP-glucose 4,6-dehydratase;dTDP-D-glucose 4,6-dehydratase;dTDP-glucose-4,6-dehydratase, EC 4.2.1.46
   dTDP-alpha-D-glucose -> dTDP-4-dehydro-6-deoxy-alpha-D-glucopyranose + H2O  (system)
   Genes: rfbB [WP_004296805.1] or WP_004297507.1 or rfbB [WP_004300048.1]

3. dTDP-4-dehydro-6-deoxy-alpha-D-glucose 3,5-epimerase;dTDP-4-dehydrorhamnose 3,5-epimerase;dTDP-4-keto-6-deoxyglucose 3,5-epimerase;dTDP-4-dehydro-6-deoxy-glucose-3,5-epimerase;dTDP-alpha-L-rhamnose synthase, EC 5.1.3.13
   dTDP-4-dehydro-6-deoxy-alpha-D-glucopyranose -> dTDP-4-dehydro-beta-L-rhamnose  (system)
   Genes: rfbC [WP_004295903.1]